One subsystem of 1386087.3 (emmamglass/PATHGENN), a genome-scale metabolic model of Neisseria meningitidis LNP21362: 40 reactions and 17 genes.
The model file names no subsystems; reactions are grouped by the subsystem or pathway that their identifiers have in BiGG, VMH, KEGG or MetaCyc, so a group may be only a fragment of its pathway.
The model names genes by KEGG entries, such as nme:NMB0336. These are probably homologs, not this organism's own genes.

1. C-acyltransferase(decarboxylating, oxoacyl- and enoyl-reducing), EC 1.3.1.9, 2.3.1.86
   Myristoyl-ACP + NAD ⇌ (2E)-Tetradecenoyl-[acp] + NADH + 2 H+  (cytosol)
   Genes: nme:NMB0336

2. C-acyltransferase(decarboxylating, oxoacyl- and enoyl-reducing and, EC 1.3.1.10, 2.3.1.85
   NADP + Myristoyl-ACP ⇌ NADPH + 2 H+ + (2E)-Tetradecenoyl-[acp]  (cytosol)
   Genes: nme:NMB0336

3. Fatty-Acid Synthase, EC 2.3.1.85, 2.3.1.86, 4.2.1.59
   HMA ⇌ H2O + (2E)-Tetradecenoyl-[acp]  (cytosol)
   Genes: nme:NMB0179

4. ACCOACr, EC 6.4.1.2
   ATP + Acetyl-CoA + H2CO3 → ADP + Phosphate + H+ + Malonyl-CoA  (cytosol)
   Genes: nmh:NMBH4476_1032 or nme:NMB1861 or nmh:NMBH4476_1510 or nme:NMB1860

5. FabD, EC 2.3.1.39, 2.3.1.85, 2.3.1.86
   H+ + Malonyl-CoA + ACP ⇌ CoA + Malonyl-acyl-carrierprotein-  (cytosol)
   Genes: nme:NMB1918

6. 3-oxo-hexanoyl-[acyl-carrier protein] synthase, EC 2.3.1.179, 2.3.1.180, 2.3.1.41
   Malonyl-acyl-carrierprotein- + Butyryl-ACP ⇌ 3-Oxohexanoyl-[acp] + CO2 + ACP  (cytosol)
   Genes: dvn:HQ394_00695 or mfla:GO485_08230 or aok:A3BBH6_12050 or nme:NMB0219 or nme:NMB1703

7. 3-Hydroxyhexanoyl-[Acyl-Carrier Protein] Reductase, EC 1.1.1.100, 2.3.1.85, 2.3.1.86
   NADP + D-3-Hydroxyhexanoyl-[acp] ⇌ NADPH + 3-Oxohexanoyl-[acp]  (cytosol)
   Genes: nme:NMB1921 or nme:NMB1702

8. 3-oxoacyl-[acyl-carrier-protein] synthase, EC 2.3.1.179, 2.3.1.180, 2.3.1.41
   Myristoyl-ACP + Malonyl-acyl-carrierprotein- ⇌ 3-oxohexadecanoyl-acp + CO2 + ACP  (cytosol)
   Genes: dvn:HQ394_00695 or mfla:GO485_08230 or aok:A3BBH6_12050 or nme:NMB0219 or nme:NMB1703

9. (3R)-3-Hydroxypalmitoyl-[acyl-carrier-protein]:NADP+ oxidoreductase, EC 1.1.1.100, 2.3.1.85, 2.3.1.86
   NADP + 2 H+ + R-3-hydroxypalmitoyl-acyl-carrierprotein- ⇌ NADPH + 3-oxohexadecanoyl-acp  (cytosol)
   Genes: nme:NMB1921 or nme:NMB1702

10. 3-oxo-decanoyl-[acyl-carrier protein] synthase, EC 2.3.1.179, 2.3.1.180, 2.3.1.41
   Octanoyl-ACP + Malonyl-acyl-carrierprotein- ⇌ 3-oxodecanoyl-acp + CO2 + ACP  (cytosol)
   Genes: dvn:HQ394_00695 or mfla:GO485_08230 or aok:A3BBH6_12050 or nme:NMB0219 or nme:NMB1703

11. (3R)-3-Hydroxydecanoyl-[acyl-carrier-protein]:NADP+ oxidoreductase, EC 1.1.1.100, 2.3.1.85, 2.3.1.86
   NADP + (R)-3-Hydroxydecanoyl-[acyl-carrier protein] ⇌ NADPH + H+ + 3-oxodecanoyl-acp  (cytosol)
   Genes: nme:NMB1921 or nme:NMB1702

12. Beta-Ketoacyl-Acp Synthetase, EC 2.3.1.179, 2.3.1.180, 2.3.1.41
   Dodecanoyl-ACP + Malonyl-acyl-carrierprotein- ⇌ 3-oxotetradecanoyl-acp + CO2 + ACP  (cytosol)
   Genes: dvn:HQ394_00695 or mfla:GO485_08230 or aok:A3BBH6_12050 or nme:NMB0219 or nme:NMB1703

13. 3-Oxo-Meristoyl-[Acyl-Carrier Protein] Reductase, EC 1.1.1.100, 2.3.1.85, 2.3.1.86
   NADP + HMA ⇌ NADPH + 3-oxotetradecanoyl-acp  (cytosol)
   Genes: nme:NMB1921 or nme:NMB1702

14. 3-oxo-octanoyl-[acyl-carrier protein] synthase, EC 2.3.1.179, 2.3.1.180, 2.3.1.41
   H+ + Hexanoyl-ACP + Malonyl-acyl-carrierprotein- ⇌ 3-oxooctanoyl-acp + CO2 + ACP  (cytosol)
   Genes: dvn:HQ394_00695 or mfla:GO485_08230 or aok:A3BBH6_12050 or nme:NMB0219 or nme:NMB1703

15. (3R)-3-Hydroxyoctanoyl-[acyl-carrier-protein]:NADP+ oxidoreductase, EC 1.1.1.100, 2.3.1.85, 2.3.1.86
   NADP + (R)-3-Hydroxyoctanoyl-[acyl-carrier protein] ⇌ NADPH + H+ + 3-oxooctanoyl-acp  (cytosol)
   Genes: nme:NMB1921 or nme:NMB1702

16. Acetoacetyl-[Acyl-Carrier Protein] Synthase, EC 2.3.1.179, 2.3.1.180, 2.3.1.41
   Acetyl-ACP + Malonyl-acyl-carrierprotein- ⇌ Acetoacetyl-ACP + CO2 + ACP  (cytosol)
   Genes: dvn:HQ394_00695 or mfla:GO485_08230 or aok:A3BBH6_12050 or nme:NMB0219 or nme:NMB1703

17. (3R)-3-Hydroxybutanoyl-[acyl-carrier protein]:NADP+ oxidoreductase, EC 1.1.1.100, 2.3.1.85, 2.3.1.86
   NADP + (R)-3-Hydroxybutanoyl-[acyl-carrier protein] ⇌ NADPH + Acetoacetyl-ACP  (cytosol)
   Genes: nme:NMB1921 or nme:NMB1702

18. 3-oxo-dodecanoyl-[acyl-carrier protein] synthase, EC 2.3.1.179, 2.3.1.180, 2.3.1.41
   Decanoyl-ACP + Malonyl-acyl-carrierprotein- ⇌ 3-oxododecanoyl-acp + CO2 + ACP  (cytosol)
   Genes: dvn:HQ394_00695 or mfla:GO485_08230 or aok:A3BBH6_12050 or nme:NMB0219 or nme:NMB1703

19. 3-Oxo-Dodecanoyl-[Acyl-Carrier Protein] Reductase, EC 1.1.1.100, 2.3.1.85, 2.3.1.86
   NADP + D-3-Hydroxydodecanoyl-[acp] ⇌ NADPH + 3-oxododecanoyl-acp  (cytosol)
   Genes: nme:NMB1921 or nme:NMB1702

20. 3-Oxoacyl-[Acyl-Carrier-Protein] Synthase Homolog, EC 2.3.1.-, 2.3.1.179, 2.3.1.41
   H+ + hexadecanoyl-acp + Malonyl-acyl-carrierprotein- ⇌ 3-Oxostearoyl-[acp] + CO2 + ACP  (cytosol)
   Genes: dvn:HQ394_00695 or mfla:GO485_08230 or aok:A3BBH6_12050 or nme:NMB0219 or nme:NMB1703

21. acetyl-CoA:[acyl-carrier-protein] S-acetyltransferase, EC 2.3.1.179, 2.3.1.180, 2.3.1.38
   Acetyl-CoA + ACP → CoA + Acetyl-ACP  (cytosol)

22. Fatty-Acid Synthase, EC 2.3.1.85, 2.3.1.86, 4.2.1.58
   (R)-3-Hydroxyoctanoyl-[acyl-carrier protein] ⇌ H2O + (2E)-Octenoyl-[acp]  (cytosol)
   Genes: nme:NMB0179

23. Enoyl-[Acyl-Carrier-Protein] Reductase (Nadph) (N-C8:0), EC 1.3.1.10, 1.3.1.39, 2.3.1.85
   (2E)-Octenoyl-[acp] + NADPH + H+ ⇌ Octanoyl-ACP + NADP  (cytosol)
   Genes: nme:NMB0336

24. Trans Oct-2-Enoyl-[Acp] Reductase, EC 1.3.1.9, 2.3.1.86
   NAD + Octanoyl-ACP ⇌ NADH + H+ + (2E)-Octenoyl-[acp]  (cytosol)
   Genes: nme:NMB0336

25. Fatty-Acid Synthase, EC 2.3.1.85, 2.3.1.86, 4.2.1.58
   D-3-Hydroxyhexanoyl-[acp] ⇌ H2O + (2E)-Hexenoyl-[acp]  (cytosol)
   Genes: nme:NMB0179

26. Enoyl-[Acyl-Carrier-Protein] Reductase (Nadph) (N-C6:0), EC 1.3.1.10, 1.3.1.39, 2.3.1.85
   (2E)-Hexenoyl-[acp] + NADPH + H+ ⇌ Hexanoyl-ACP + NADP  (cytosol)
   Genes: nme:NMB0336

27. Trans Hex-2-Enoyl-[Acp]-Reductase, EC 1.3.1.9, 2.3.1.86
   NAD + Hexanoyl-ACP ⇌ NADH + H+ + (2E)-Hexenoyl-[acp]  (cytosol)
   Genes: nme:NMB0336

28. Fatty-Acid Synthase, EC 2.3.1.85, 2.3.1.86, 4.2.1.58
   (R)-3-Hydroxydecanoyl-[acyl-carrier protein] ⇌ H2O + H+ + (2E)-Decenoyl-[acp]  (cytosol)
   Genes: nme:NMB0179

29. 2enoyl-acp reductase (c10:0), EC 1.3.1.9, 2.3.1.86
   Decanoyl-ACP + NAD ⇌ (2E)-Decenoyl-[acp] + NADH + 2 H+  (cytosol)
   Genes: nme:NMB0336

30. Enoyl-[Acyl-Carrier-Protein] Reductase (Nadph) (N-C10:0), EC 1.3.1.10, 2.3.1.85
   NADPH + 2 H+ + (2E)-Decenoyl-[acp] ⇌ NADP + Decanoyl-ACP  (cytosol)
   Genes: nme:NMB0336

31. Crotonoyl-[Acyl-Carrier-Protein] Hydratase, EC 4.2.1.58
   (R)-3-Hydroxybutanoyl-[acyl-carrier protein] ⇌ H2O + But-2-enoyl-[acyl-carrier protein]  (cytosol)
   Genes: nme:NMB0179

32. 2enoyl-acp reductase (c4:0), EC 1.3.1.9, 2.3.1.86
   Butyryl-ACP + NAD ⇌ But-2-enoyl-[acyl-carrier protein] + NADH + 2 H+  (cytosol)
   Genes: nme:NMB0336

33. Enoyl-[Acyl-Carrier-Protein] Reductase (Nadph) (N-C4:0), EC 1.3.1.10
   NADPH + 2 H+ + But-2-enoyl-[acyl-carrier protein] ⇌ NADP + Butyryl-ACP  (cytosol)
   Genes: nme:NMB0336

34. Fatty-Acid Synthase, EC 2.3.1.85, 2.3.1.86, 4.2.1.58
   D-3-Hydroxydodecanoyl-[acp] ⇌ H2O + (2E)-Dodecenoyl-[acp]  (cytosol)
   Genes: nme:NMB0179

35. Trans Dodec-2-Enoyl-[Acp] Reductase, EC 1.3.1.9, 2.3.1.86
   Dodecanoyl-ACP + NAD ⇌ (2E)-Dodecenoyl-[acp] + NADH + 2 H+  (cytosol)
   Genes: nme:NMB0336

36. Enoyl-[Acyl-Carrier-Protein] Reductase (Nadph) (N-C12:0), EC 1.3.1.10, 1.3.1.39, 2.3.1.85
   NADPH + 2 H+ + (2E)-Dodecenoyl-[acp] ⇌ NADP + Dodecanoyl-ACP  (cytosol)
   Genes: nme:NMB0336

37. Fatty-Acid Synthase, EC 2.3.1.85, 2.3.1.86, 4.2.1.61
   R-3-hydroxypalmitoyl-acyl-carrierprotein- + 2 H+ ⇌ H2O + (2E)-Hexadecenoyl-[acp]  (cytosol)
   Genes: nme:NMB0179

38. Hexadecanoyl-[Acyl-Carrier Protein:Malonyl-Coa, EC 1.3.1.10, 2.3.1.85
   (2E)-Hexadecenoyl-[acp] + NADPH + H+ ⇌ hexadecanoyl-acp + NADP  (cytosol)
   Genes: nme:NMB0336

39. 2enoyl-acp reductase (c16:0), EC 1.3.1.9, 2.3.1.86
   NAD + hexadecanoyl-acp ⇌ NADH + H+ + (2E)-Hexadecenoyl-[acp]  (cytosol)
   Genes: nme:NMB0336

40. Acyl-Coenzyme A Ligase, EC 6.2.1.3
   Palmitate + ATP + CoA → PPi + AMP + H+ + Palmitoyl-CoA  (cytosol)
   Genes: nme:NMB1555 or nme:NMB1276 or bgm:CAL15_20670

Genes: nme:NMB0336, nmh:NMBH4476_1032, nme:NMB1861, nmh:NMBH4476_1510, nme:NMB1860, dvn:HQ394_00695, mfla:GO485_08230, aok:A3BBH6_12050, nme:NMB0219, nme:NMB1703, nme:NMB0179, nme:NMB1921, nme:NMB1702, nme:NMB1918, nme:NMB1555, nme:NMB1276, bgm:CAL15_20670

Subsystem: Fatty acid biosynthesis